Path2Models BMID000000142450: Tyrosine metabolism
Organism: Lactococcus garvieae (strain Lg2)
3 reactions and 2 genes.
The model assigns no subsystems; reactions are grouped by the KEGG pathway of their KEGG reaction, so a group may be only a fragment of its pathway. Arrows are two-way because the pipeline did not curate directions.

1. 3,4-dihydroxyphenylethyleneglycol:NAD+ oxidoreductase, EC 1.1.1.1
   3,4-dihydroxyphenylethyleneglycol + NAD(+) <-> H(+) + NADH(2-) + 3,4-dihydroxymandelaldehyde  (intracellular)
   Genes: LCGL_1883

2. 4-hydroxyphenylacetate,NADH:oxygen oxidoreductase (3-hydroxylating), EC 1.14.14.9
   H2O + (3,4-dihydroxyphenyl)acetate + NAD(+) <-> H(+) + NADH(2-) + dioxygen + 4-hydroxyphenylacetate  (intracellular)
   Genes: LCGL_0012

3. 3-Hydroxyphenylacetate,NADH:oxygen oxidoreductase (3-hydroxylating), EC 1.14.14.9
   H2O + (3,4-dihydroxyphenyl)acetate + NAD(+) <-> H(+) + NADH(2-) + 3-hydroxyphenylacetate + dioxygen  (intracellular)
   Genes: LCGL_0012

Genes: LCGL_1883, LCGL_0012